Triacylglycerol Synthesis in an organism or community that the file does not name
Subsystem of Skeletal Muscle ['T3(81438)'] (ACabbia/tissueModels-distance), a genome-scale metabolic model of an organism or community that the file does not name. It holds 9 reactions and 24 genes.
The model file names no subsystems; reactions are grouped by the subsystem or pathway that their identifiers have in BiGG, VMH, KEGG or MetaCyc, so a group may be only a fragment of its pathway.

1. glycerol-3-phosphate acyltransferase
   fatty acyl-CoA + sn-glycerol 3-phosphate(2-) → 1-lysophosphatidic acid + coenzyme A(4-) + 2 H+  (cytoplasm)
   Genes: HGNC:24865 or HGNC:25193

2. 1-acylglycerol-3-phosphate O-acyltransferase 1
   fatty acyl-CoA + 1-lysophosphatidic acid → coenzyme A(4-) + 6 H+ + phosphatidate(2-)  (cytoplasm)
   Genes: HGNC:20880 or HGNC:20885 or HGNC:20886 or HGNC:25193 or HGNC:324 or HGNC:325 or HGNC:326

3. phosphatidic acid phosphatase
   H2O + phosphatidate(2-) → diglyceride + phosphate  (cytoplasm)
   Genes: HGNC:9228 or HGNC:9229 or HGNC:9230

4. diacylglycerol acyltransferase
   fatty acyl-CoA + diglyceride → coenzyme A(4-) + 4 H+ + triglyceride  (cytoplasm)
   Genes: HGNC:16940 or HGNC:2843

5. lipase
   H2O + triglyceride → fatty acid anion + diglyceride + H+  (cytoplasm)
   Genes: HGNC:1848 or HGNC:18590 or HGNC:6619 or HGNC:6677

6. lipase
   diglyceride + H2O → fatty acid anion + H+ + monoglyceride  (cytoplasm)
   Genes: HGNC:1848 or HGNC:6677

7. lipase
   H2O + monoglyceride → fatty acid anion + glycerol + H+  (cytoplasm)
   Genes: HGNC:17038

8. monoacylglycerol acyltransferase
   fatty acyl-CoA + monoglyceride → coenzyme A(4-) + diglyceride + 4 H+  (cytoplasm)
   Genes: HGNC:18210 or HGNC:23248

9. lipase
   H2O + triglyceride → fatty acid anion + diglyceride + H+  (extracellular space)
   Genes: HGNC:6619 or HGNC:6622 or HGNC:6623 or HGNC:6677 or HGNC:9155 or HGNC:9156

Genes: HGNC:20880, HGNC:20885, HGNC:20886, HGNC:25193, HGNC:324, HGNC:325, HGNC:326, HGNC:16940, HGNC:2843, HGNC:24865, HGNC:1848, HGNC:18590, HGNC:6619, HGNC:6677, HGNC:17038, HGNC:6622, HGNC:6623, HGNC:9155, HGNC:9156, HGNC:18210, HGNC:23248, HGNC:9228, HGNC:9229, HGNC:9230